One subsystem of Btheta_base (Unsaif/metabolic_modelling_advancements), a genome-scale metabolic model of an organism or community that the file does not name: 23 reactions and 26 genes.
The model file names no subsystems; reactions are grouped by the subsystem or pathway that their identifiers have in BiGG, VMH, KEGG or MetaCyc, so a group may be only a fragment of its pathway.

1. 3-deoxy-D-arabino-heptulosonate 7-phosphate synthetase, EC 2.5.1.54
   D-Erythrose 4-phosphate + H2O + Phosphoenolpyruvate -> 2-Dehydro-3-deoxy-D-arabino-heptonate 7-phosphate + Phosphate  (cytosol)
   Genes: NP_812845.1

2. 3-dehydroquinate synthase, EC 4.2.3.4
   2-Dehydro-3-deoxy-D-arabino-heptonate 7-phosphate -> 3-Dehydroquinate + Phosphate  (cytosol)
   Genes: NP_812886.1

3. 3-dehydroquinate dehydratase, irreversible, EC 4.2.1.10
   3-Dehydroquinate -> 3-Dehydroshikimate + H2O  (cytosol)
   Genes: NP_811754.1

4. Shikimate dehydrogenase, EC 1.1.1.282
   3-Dehydroshikimate + H+ + NADPH <-> NADP+ + Shikimate  (cytosol)
   Genes: NP_813126.1

5. Shikimate kinase, EC 2.7.1.71
   ATP + Shikimate -> ADP + H+ + Shikimate 5-phosphate  (cytosol)
   Genes: NP_812886.1

6. 3-phosphoshikimate 1-carboxyvinyltransferase, EC 2.5.1.19
   Phosphoenolpyruvate + Shikimate 5-phosphate <-> 5-O-(1-Carboxyvinyl)-3-phosphoshikimate + Phosphate  (cytosol)
   Genes: NP_811099.1

7. Chorismate synthase, EC 4.2.3.5
   5-O-(1-Carboxyvinyl)-3-phosphoshikimate -> Chorismate + Phosphate  (cytosol)
   Genes: NP_810997.1

8. Anthranilate synthase, EC 4.1.3.27
   Chorismate + L-Glutamine -> Anthranilate + L-Glutamate + H+ + Pyruvate  (cytosol)
   Genes: NP_809444.1 or NP_809445.1 or (NP_809444.1 and NP_809445.1) or (NP_809444.1 and NP_809680.1)

9. Anthranilate phosphoribosyltransferase, EC 2.4.2.18
   Anthranilate + 5-Phospho-alpha-D-ribose 1-diphosphate -> Diphosphate + N-(5-Phospho-D-ribosyl)anthranilate  (cytosol)
   Genes: NP_809443.1 or NP_809444.1 or NP_809445.1

10. Phosphoribosylanthranilate isomerase (irreversible), EC 5.3.1.24
   N-(5-Phospho-D-ribosyl)anthranilate -> 1-(2-Carboxyphenylamino)-1-deoxy-D-ribulose 5-phosphate  (cytosol)
   Genes: NP_809441.1

11. Indole-3-glycerol-phosphate synthase, EC 4.1.1.48
   1-(2-Carboxyphenylamino)-1-deoxy-D-ribulose 5-phosphate + H+ -> C'-(3-Indolyl)-glycerol 3-phosphate + CO2 + H2O  (cytosol)
   Genes: NP_809442.1

12. Tryptophan synthase (indoleglycerol phosphate), EC 4.2.1.20
   C'-(3-Indolyl)-glycerol 3-phosphate + L-Serine -> Glyceraldehyde 3-phosphate + H2O + L-Tryptophan  (cytosol)
   Genes: NP_809440.1 or (NP_809440.1 and NP_809446.1) or (NP_809440.1 and NP_813575.2)

13. Tryptophanase (L-tryptophan), EC 4.1.99.1
   H2O + L-Tryptophan <-> Indole + Ammonium + Pyruvate  (cytosol)
   Genes: NP_810405.1

14. Tryptophan synthase (indole), EC 4.2.1.20
   Indole + L-Serine -> H2O + L-Tryptophan  (cytosol)
   Genes: NP_809446.1 or NP_813575.2

15. Tryptophan synthase (indoleglycerol phosphate), EC 4.2.1.20
   C'-(3-Indolyl)-glycerol 3-phosphate -> Glyceraldehyde 3-phosphate + Indole  (cytosol)
   Genes: NP_809440.1

16. Phenylalanine transaminase, EC 2.6.1.9
   2-Oxoglutarate + L-Phenylalanine <-> L-Glutamate + Phenylpyruvate  (cytosol)
   Genes: NP_809460.1 or NP_811328.1 or NP_812287.1 or NP_812846.1

17. Tyrosine transaminase, EC 2.6.1.1, 2.6.1.5, 2.6.1.57
   2-Oxoglutarate + L-Tyrosine <-> 3-(4-Hydroxyphenyl)pyruvate + L-Glutamate  (cytosol)
   Genes: NP_809460.1 or NP_811328.1 or NP_812287.1 or NP_812846.1

18. Indolepyruvate ferredoxin oxidoreductase (hydroxyphenylpyvurate)
   3-(4-Hydroxyphenyl)pyruvate + CoA + Ferredoxin (oxidized form 4:2) <-> CO2 + H+ + 4 Hydroxyphenylacetyl CoA C29H42N7O18P3S + Ferredoxin (reduced form 4:2)  (cytosol)
   Genes: NP_809242.1 and NP_809243.1 and NP_809244.1 and NP_809246.1

19. Indolepyruvate ferredoxin oxidoreductase (phenylpyvurate)
   CoA + Phenylpyruvate + Ferredoxin (oxidized form 4:2) <-> CO2 + H+ + Phenylacetyl-CoA + Ferredoxin (reduced form 4:2)  (cytosol)
   Genes: NP_809242.1 and NP_809243.1 and NP_809244.1 and NP_809246.1

20. Indolepyruvate ferredoxin oxidoreductase
   CoA + Indolepyruvate + Ferredoxin (oxidized form 4:2) <-> CO2 + H+ + Ferredoxin (reduced form 4:2) + S-2-(indol-3-yl)acetyl-CoA  (cytosol)
   Genes: NP_809242.1 and NP_809243.1 and NP_809244.1 and NP_809246.1

21. Chorismate mutase, EC 5.4.99.5
   Chorismate -> Prephenate  (cytosol)
   Genes: NP_812844.1 or NP_812845.1 or NP_812847.1

22. Prephenate dehydrogenase, EC 1.3.1.12
   NAD+ + Prephenate -> 3-(4-Hydroxyphenyl)pyruvate + CO2 + NADH  (cytosol)
   Genes: NP_812844.1

23. Prephenate dehydratase, EC 4.2.1.91
   H+ + Prephenate -> CO2 + H2O + Phenylpyruvate  (cytosol)
   Genes: NP_812847.1

Genes: NP_809443.1, NP_809444.1, NP_809445.1, NP_809680.1, NP_812844.1, NP_812845.1, NP_812847.1, NP_810997.1, NP_812886.1, NP_811754.1, NP_809442.1, NP_809242.1, NP_809243.1, NP_809244.1, NP_809246.1, NP_809460.1, NP_811328.1, NP_812287.1, NP_812846.1, NP_809441.1, NP_811099.1, NP_813126.1, NP_810405.1, NP_809440.1, NP_809446.1, NP_813575.2

Subsystem: Tyrosine, Tryptophan, and Phenylalanine Metabolism